Citric Acid Cycle in Bacillus sp. bc15
Subsystem of Bacillus_sp._bc15 (ranjanpornl/smetana_tests), a genome-scale metabolic model of Bacillus sp. bc15. It holds 10 reactions and 11 genes.
The model file names no subsystems; reactions are grouped by the subsystem or pathway that their identifiers have in BiGG, VMH, KEGG or MetaCyc, so a group may be only a fragment of its pathway.

- Citrate ⇌ Cis-Aconitate + H2O in the cytosol. Aconitase (half-reaction A, Citrate hydro-lyase) (EC 4.2.1.3), encoded by BUA87_RS21760.
- Cis-Aconitate + H2O ⇌ Isocitrate in the cytosol. Aconitase (half-reaction B, Isocitrate hydro-lyase) (EC 4.2.1.3), encoded by BUA87_RS21760.
- Isocitrate + NADP+ ⇌ 2-Oxoglutarate + CO2 + NADPH in the cytosol. Isocitrate dehydrogenase (NADP) (EC 1.1.1.42), encoded by BUA87_RS18145.
- 2-Oxoglutarate + CoA + 2 Oxidized ferredoxin → CO2 + 2 Reduced ferredoxin + H+ + Succinyl-CoA in the cytosol. MNXR84838, no gene assigned.
- ATP + CoA + Succinate ⇌ ADP + Phosphate + Succinyl-CoA in the cytosol. Succinyl-CoA synthetase (ADP-forming) (EC 6.2.1.5), encoded by BUA87_RS19790 and BUA87_RS19795.
- Fumarate + H2O ⇌ L-Malate in the cytosol. Fumarase (EC 4.2.1.2), encoded by BUA87_RS00300 or BUA87_RS27455.
- L-Malate + NAD+ ⇌ H+ + NADH + Oxaloacetate in the cytosol. Malate dehydrogenase (EC 1.1.1.299, 1.1.1.37), encoded by BUA87_RS18150 or BUA87_RS22400.
- L-Malate + Menaquinone 8 → Menaquinol 8 + Oxaloacetate in the cytosol. Malate dehydrogenase (menaquinone 8 as acceptor), no gene assigned.
- L-Malate + O2 → Hydrogen peroxide + Oxaloacetate in the cytosol. Malate oxidase (EC 1.1.5.4), no gene assigned.
- FADH2 + Fumarate → FAD + Succinate in the cytosol. Succinate dehydrogenase (EC 1.3.5.1), encoded by BUA87_RS18525 and BUA87_RS18530 and BUA87_RS18535.